AGORA2 Streptococcus agalactiae MRI Z1 217: O-glycan degradation
Organism: Streptococcus agalactiae MRI Z1 217
4 reactions and 1 gene.

reaction | equation | compartment | EC | gene rule | PMID
GD1b synthase | CMP-N-acetyl-beta-neuraminate(2-) + ganglioside GM1 <-> CMP + GD1b + proton | cytosol | - | SAG0165_RS18235 | -
GD2 synthase | N-Acetyl-D-galactosaminyl-1,4-beta-N-acetylneuraminyl-2,3-alpha-D- galactosyl-1,4-beta-D-glucosylceramide + CMP-N-acetyl-beta-neuraminate(2-) <-> CMP + GD2 + proton | cytosol | - | SAG0165_RS18235 | -
GQ1 synthase | CMP-N-acetyl-beta-neuraminate(2-) + GT1a <-> CMP + GQ1 + proton | cytosol | - | SAG0165_RS18235 | -
GT1b synthase | CMP-N-acetyl-beta-neuraminate(2-) + N-acetylneuraminosyl-D-galactosyl-N-acetyl-D-galactosaminyl-(N-acetylneuraminosyl)-D-galactosyl-D-glucosylceramide dianion <-> CMP + GT1b + proton | cytosol | - | SAG0165_RS18235 | -